Lactobacillus agilis DSM 20509 (Tjmoutinho/Lactobacillus): Geraniol degradation
Organism: Ligilactobacillus agilis DSM 20509
3 reactions and 1 gene.
The model file names no subsystems; reactions are grouped by the subsystem or pathway that their identifiers have in BiGG, VMH, KEGG or MetaCyc, so a group may be only a fragment of its pathway.

1. rxn07875, EC 1.2.1.-, 1.2.1.86
   H2O + NAD + Geranial ⇌ NADH + 2 H+ + Geranic acid  (cytosol)
   Genes: 1423718_._3_._peg_._1717

2. rxn07876, EC 1.2.1.-
   H2O + NAD + (R)-(+)-Citronellal ⇌ NADH + 2 H+ + Citronellate  (cytosol)
   Genes: 1423718_._3_._peg_._1717

3. rxn07885, EC 1.2.1.-
   H2O + NAD + (S)-(-)-Citronellal ⇌ NADH + 2 H+ + Citronellate  (cytosol)
   Genes: 1423718_._3_._peg_._1717